A KEGG organism pathway
Organism: Thermus sp. CCB_US3_UF1 (Prokaryotes > Bacteria > Deinococcota > Thermus) (part 1 of 2)
The steps and any description are KEGG's general ones. This genome's genes are matched to them by orthology.

Reaction sequence 1:
(1) D-Fructose 6-phosphate + D-Glyceraldehyde 3-phosphate <=> D-Erythrose 4-phosphate + D-Xylulose 5-phosphate (R01067, EC 2.2.1.1). Catalysed by transketolase: TCCBUS3UF1_17960.
(2) D-Erythrose 4-phosphate + D-Fructose 6-phosphate <=> Sedoheptulose 7-phosphate + D-Glyceraldehyde 3-phosphate. Sedoheptulose 7-phosphate + D-Glyceraldehyde 3-phosphate <=> D-Erythrose 4-phosphate + D-Fructose 6-phosphate (R08575, EC 2.2.1.2). Catalysed by transaldolase: TCCBUS3UF1_15270.
(3) Sedoheptulose 7-phosphate + D-Glyceraldehyde 3-phosphate <=> D-Ribose 5-phosphate + D-Xylulose 5-phosphate (R01641, EC 2.2.1.1). Catalysed by transketolase: TCCBUS3UF1_17960.
(4) D-Xylulose 5-phosphate <=> D-Ribulose 5-phosphate. D-Ribulose 5-phosphate <=> D-Xylulose 5-phosphate (R01529, EC 5.1.3.1). Catalysed by ribulose-phosphate 3-epimerase: TCCBUS3UF1_17940.
(5) D-Ribulose 5-phosphate <=> D-Ribose 5-phosphate. D-Ribose 5-phosphate <=> D-Ribulose 5-phosphate (R01056, EC 5.3.1.6). Catalysed by ribose 5-phosphate isomerase A: TCCBUS3UF1_15860.

Reaction sequence 2:
(1) Phosphoenolpyruvate + CO2 <=> Oxaloacetate. Orthophosphate + Oxaloacetate <=> H2O + Phosphoenolpyruvate + CO2 (R00345, EC 4.1.1.31). Catalysed by phosphoenolpyruvate carboxylase: TCCBUS3UF1_10880.
(2) Oxaloacetate <=> (S)-Malate. (S)-Malate + NAD+ <=> Oxaloacetate + NADH + H+ (R00342, EC 1.1.1.37). Catalysed by malate dehydrogenase: TCCBUS3UF1_8010.

Reaction sequence 3 (genes listed for only part of it):
(1) Acetyl-CoA <=> Pyruvate. 2 Reduced ferredoxin + Acetyl-CoA + CO2 + 2 H+ <=> 2 Oxidized ferredoxin + Pyruvate + CoA (R01196, EC 1.2.7.1, 1.2.7.11). Catalysed by 2-oxoglutarate/2-oxoacid ferredoxin oxidoreductase subunit alpha: TCCBUS3UF1_100; 2-oxoglutarate/2-oxoacid ferredoxin oxidoreductase subunit beta: TCCBUS3UF1_110; pyruvate-ferredoxin/flavodoxin oxidoreductase: TCCBUS3UF1_11800. Alternatively: Pyruvate + CoA + Oxidized flavodoxin <=> Acetyl-CoA + CO2 + Reduced flavodoxin (R10866, EC 1.2.8.1). Catalysed by pyruvate-ferredoxin/flavodoxin oxidoreductase: TCCBUS3UF1_11800.
(2) Pyruvate <=> Phosphoenolpyruvate. ATP + Pyruvate + H2O <=> AMP + Phosphoenolpyruvate + Orthophosphate (R00199, EC 2.7.9.2). Catalysed by pyruvate, water dikinase: TCCBUS3UF1_5440. Alternatively: ATP + Pyruvate + Orthophosphate <=> AMP + Phosphoenolpyruvate + Diphosphate (R00206, EC 2.7.9.1). Catalysed by pyruvate, orthophosphate dikinase: TCCBUS3UF1_12320.
(3) Phosphoenolpyruvate <=> Oxaloacetate. Reaction R00345 (TCCBUS3UF1_10880), as in step 1 of reaction sequence 2.
(4) Oxaloacetate <=> (S)-Malate. Reaction R00342 (TCCBUS3UF1_8010), as in step 2 of reaction sequence 2.
(5) (S)-Malate <=> Fumarate. (S)-Malate <=> Fumarate + H2O (R01082, EC 4.2.1.2). Catalysed by fumarate hydratase, class II: TCCBUS3UF1_9260.
(6) Fumarate <=> Succinate. Quinone + Succinate <=> Hydroquinone + Fumarate (R02164, EC 1.3.5.1). Catalysed by succinate dehydrogenase flavoprotein subunit: TCCBUS3UF1_16690; succinate dehydrogenase iron-sulfur subunit: TCCBUS3UF1_16680; succinate dehydrogenase cytochrome b subunit: TCCBUS3UF1_16710; succinate dehydrogenase membrane anchor subunit: TCCBUS3UF1_16700.
(7) Succinate <=> Succinyl-CoA. ATP + Succinate + CoA <=> ADP + Orthophosphate + Succinyl-CoA (R00405, EC 6.2.1.5). Catalysed by succinyl-CoA synthetase alpha subunit: TCCBUS3UF1_9050; succinyl-CoA synthetase beta subunit: TCCBUS3UF1_9060.
(8) Succinyl-CoA <=> 2-Oxoglutarate. 2 Reduced ferredoxin + Succinyl-CoA + CO2 + 2 H+ <=> 2 Oxidized ferredoxin + 2-Oxoglutarate + CoA (R01197, EC 1.2.7.11, 1.2.7.3). Catalysed by 2-oxoglutarate/2-oxoacid ferredoxin oxidoreductase subunit alpha: TCCBUS3UF1_100; 2-oxoglutarate/2-oxoacid ferredoxin oxidoreductase subunit beta: TCCBUS3UF1_110.
(9) 2-Oxoglutarate <=> Isocitrate. Isocitrate + NADP+ <=> 2-Oxoglutarate + CO2 + NADPH + H+ (R00267, EC 1.1.1.42). Catalysed by isocitrate dehydrogenase: TCCBUS3UF1_16380, TCCBUS3UF1_16390.
(10) Isocitrate <=> cis-Aconitate. Isocitrate <=> cis-Aconitate + H2O (R01900, EC 4.2.1.3). Catalysed by aconitate hydratase A / 2-methylisocitrate dehydratase: TCCBUS3UF1_14810.
(11) cis-Aconitate <=> Citrate. Citrate <=> cis-Aconitate + H2O (R01325, EC 4.2.1.3). Catalysed by aconitate hydratase A / 2-methylisocitrate dehydratase: TCCBUS3UF1_14810.
(12) Citrate <=> (3S)-Citryl-CoA. Reaction R01322. No gene is listed for this step.
(13) (3S)-Citryl-CoA <=> Oxaloacetate + Acetyl-CoA. Reaction R00354. No gene is listed for this step.

Reaction sequence 4 (genes listed for only part of it):
(1) CO2 + D-Ribulose 1,5-bisphosphate <=> 3-Phospho-D-glycerate. Reaction R00024. No gene is listed for this step.
(2) 3-Phospho-D-glycerate <=> 3-Phospho-D-glyceroyl phosphate. ATP + 3-Phospho-D-glycerate <=> ADP + 3-Phospho-D-glyceroyl phosphate (R01512, EC 2.7.2.3). Catalysed by phosphoglycerate kinase: TCCBUS3UF1_11130.
(3) 3-Phospho-D-glyceroyl phosphate <=> D-Glyceraldehyde 3-phosphate. D-Glyceraldehyde 3-phosphate + Orthophosphate + NAD+ <=> 3-Phospho-D-glyceroyl phosphate + NADH + H+ (R01061, EC 1.2.1.12). Catalysed by glyceraldehyde 3-phosphate dehydrogenase (phosphorylating): TCCBUS3UF1_11120.
(4) D-Glyceraldehyde 3-phosphate <=> Glycerone phosphate (R01015, EC 5.3.1.1). Catalysed by triosephosphate isomerase (TIM): TCCBUS3UF1_11140.
(5) D-Glyceraldehyde 3-phosphate + Glycerone phosphate <=> D-Fructose 1,6-bisphosphate. D-Fructose 1,6-bisphosphate <=> Glycerone phosphate + D-Glyceraldehyde 3-phosphate (R01068, EC 4.1.2.13). Catalysed by fructose-bisphosphate aldolase, class II: TCCBUS3UF1_20000.
(6) D-Fructose 1,6-bisphosphate <=> D-Fructose 6-phosphate. D-Fructose 1,6-bisphosphate + H2O <=> D-Fructose 6-phosphate + Orthophosphate (R00762, EC 3.1.3.11). Catalysed by fructose-1,6-bisphosphatase II: TCCBUS3UF1_16590.
(7) D-Fructose 6-phosphate + D-Glyceraldehyde 3-phosphate <=> D-Erythrose 4-phosphate + D-Xylulose 5-phosphate. Reaction R01067 (TCCBUS3UF1_17960), as in step 1 of reaction sequence 1.
(8) D-Erythrose 4-phosphate + Glycerone phosphate <=> Sedoheptulose 1,7-bisphosphate. Sedoheptulose 1,7-bisphosphate <=> Glycerone phosphate + D-Erythrose 4-phosphate (R01829, EC 4.1.2.13). Catalysed by fructose-bisphosphate aldolase, class II: TCCBUS3UF1_20000.
(9) From the product of step 7: D-Erythrose 4-phosphate + D-Fructose 6-phosphate <=> Sedoheptulose 7-phosphate + D-Glyceraldehyde 3-phosphate. Reaction R08575 (TCCBUS3UF1_15270), as in step 2 of reaction sequence 1.
(10) From the product of step 8: Sedoheptulose 1,7-bisphosphate <=> Sedoheptulose 7-phosphate. Reaction R01845. No gene is listed for this step.
(11) Sedoheptulose 7-phosphate + D-Glyceraldehyde 3-phosphate <=> D-Ribose 5-phosphate + D-Xylulose 5-phosphate. Reaction R01641 (TCCBUS3UF1_17960), as in step 3 of reaction sequence 1.
(12) D-Ribose 5-phosphate <=> D-Ribulose 5-phosphate. Reaction R01056 (TCCBUS3UF1_15860), as in step 5 of reaction sequence 1.
(13) From the product of step 11: D-Xylulose 5-phosphate <=> D-Ribulose 5-phosphate. Reaction R01529 (TCCBUS3UF1_17940), as in step 4 of reaction sequence 1.
(14) D-Ribulose 5-phosphate <=> D-Ribulose 1,5-bisphosphate. Reaction R01523. No gene is listed for this step.

Reaction sequence 5 (genes listed for only part of it):
(1) Catechol <=> 2-Hydroxymuconate semialdehyde. Catechol + Oxygen <=> 2-Hydroxymuconate semialdehyde (R00816, EC 1.13.11.2). Catalysed by catechol 2,3-dioxygenase: TCCBUS3UF1_8170.
(2) 2-Hydroxymuconate semialdehyde <=> 2-Hydroxymuconate. 2-Hydroxymuconate semialdehyde + NAD+ + H2O <=> 2-Hydroxymuconate + NADH + H+ (R02762, EC 1.2.1.85). Catalysed by aminomuconate-semialdehyde/2-hydroxymuconate-6-semialdehyde dehydrogenase: TCCBUS3UF1_13030.
(3) 2-Hydroxymuconate <=> gamma-Oxalocrotonate (R03966, EC 5.3.2.6). Catalysed by 4-oxalocrotonate tautomerase: TCCBUS3UF1_13050.
(4) gamma-Oxalocrotonate <=> 2-Hydroxy-2,4-pentadienoate. Reaction R02602. No gene is listed for this step.
(5) 2-Hydroxy-2,4-pentadienoate <=> 4-Hydroxy-2-oxopentanoate. 2-Hydroxy-2,4-pentadienoate + H2O <=> 4-Hydroxy-2-oxopentanoate (R02601, EC 4.2.1.80). Catalysed by 2-keto-4-pentenoate hydratase: TCCBUS3UF1_13020.
(6) 4-Hydroxy-2-oxopentanoate <=> Pyruvate + Acetaldehyde. Acetaldehyde + Pyruvate <=> 4-Hydroxy-2-oxopentanoate (R00750, EC 4.1.3.39). Catalysed by 4-hydroxy 2-oxovalerate aldolase: TCCBUS3UF1_13060.
(7) Acetaldehyde <=> Acetyl-CoA. Acetaldehyde + CoA + NAD+ <=> Acetyl-CoA + NADH + H+ (R00228, EC 1.2.1.10). Catalysed by acetaldehyde dehydrogenase: TCCBUS3UF1_13070.
(8) New starting compound: 4-Methylcatechol <=> 2-Hydroxy-5-methyl-cis,cis-muconic semialdehyde. 4-Methylcatechol + Oxygen <=> 2-Hydroxy-5-methyl-cis,cis-muconic semialdehyde (R05295, EC 1.13.11.2). Catalysed by catechol 2,3-dioxygenase: TCCBUS3UF1_8170.
(9) 2-Hydroxy-5-methyl-cis,cis-muconic semialdehyde <=> 2-Hydroxy-5-methyl-cis,cis-muconate. 2-Hydroxy-5-methyl-cis,cis-muconic semialdehyde + NAD+ + H2O <=> 2-Hydroxy-5-methyl-cis,cis-muconate + NADH + H+ (R05353, EC 1.2.1.85). Catalysed by aminomuconate-semialdehyde/2-hydroxymuconate-6-semialdehyde dehydrogenase: TCCBUS3UF1_13030.
(10) 2-Hydroxy-5-methyl-cis,cis-muconate <=> 2-Oxo-5-methyl-cis-muconate (R05389, EC 5.3.2.6). Catalysed by 4-oxalocrotonate tautomerase: TCCBUS3UF1_13050.
(11) 2-Oxo-5-methyl-cis-muconate <=> 2-Hydroxy-cis-hex-2,4-dienoate. Reaction R05374. No gene is listed for this step.
(12) 2-Hydroxy-cis-hex-2,4-dienoate <=> 4-Hydroxy-2-oxohexanoic acid. Reaction R05864. No gene is listed for this step.
(13) 4-Hydroxy-2-oxohexanoic acid <=> Pyruvate + Propanal. Reaction R05298. No gene is listed for this step.
(14) Propanal <=> Propanoyl-CoA. Reaction R09097. No gene is listed for this step.

Reaction sequence 6 (genes listed for only part of it):
(1) Phenylacetic acid <=> Phenylacetyl-CoA. ATP + Phenylacetic acid + CoA <=> AMP + Diphosphate + Phenylacetyl-CoA (R02539, EC 6.2.1.30). Catalysed by phenylacetate-CoA ligase: TCCBUS3UF1_12350, TCCBUS3UF1_830.
(2) Phenylacetyl-CoA <=> 2-(1,2-Epoxy-1,2-dihydrophenyl)acetyl-CoA. Phenylacetyl-CoA + Oxygen + NADPH + H+ <=> 2-(1,2-Epoxy-1,2-dihydrophenyl)acetyl-CoA + H2O + NADP+ (R09838, EC 1.14.13.149). Catalysed by ring-1,2-phenylacetyl-CoA epoxidase subunit PaaA: TCCBUS3UF1_12290; ring-1,2-phenylacetyl-CoA epoxidase subunit PaaB: TCCBUS3UF1_12280; ring-1,2-phenylacetyl-CoA epoxidase subunit PaaC: TCCBUS3UF1_12270; ring-1,2-phenylacetyl-CoA epoxidase subunit PaaD: TCCBUS3UF1_12260.
(3) 2-(1,2-Epoxy-1,2-dihydrophenyl)acetyl-CoA <=> 2-Oxepin-2(3H)-ylideneacetyl-CoA (R09837, EC 5.3.3.18). Catalysed by 2-(1,2-epoxy-1,2-dihydrophenyl)acetyl-CoA isomerase: TCCBUS3UF1_20220.
(4) 2-Oxepin-2(3H)-ylideneacetyl-CoA <=> 3-Oxo-5,6-dehydrosuberyl-CoA semialdehyde. 2-Oxepin-2(3H)-ylideneacetyl-CoA + H2O <=> 3-Oxo-5,6-dehydrosuberyl-CoA semialdehyde (R09836, EC 3.3.2.12). Catalysed by oxepin-CoA hydrolase / 3-oxo-5,6-dehydrosuberyl-CoA semialdehyde dehydrogenase: TCCBUS3UF1_12250.
(5) 3-Oxo-5,6-dehydrosuberyl-CoA semialdehyde <=> 3-Oxo-5,6-dehydrosuberyl-CoA. 3-Oxo-5,6-dehydrosuberyl-CoA semialdehyde + NADP+ + H2O <=> 3-Oxo-5,6-dehydrosuberyl-CoA + NADPH + H+ (R09820, EC 1.2.1.91). Catalysed by oxepin-CoA hydrolase / 3-oxo-5,6-dehydrosuberyl-CoA semialdehyde dehydrogenase: TCCBUS3UF1_12250.
(6) 3-Oxo-5,6-dehydrosuberyl-CoA <=> 5-Carboxy-2-pentenoyl-CoA. 3-Oxo-5,6-dehydrosuberyl-CoA + CoA <=> 5-Carboxy-2-pentenoyl-CoA + Acetyl-CoA (R09839, EC 2.3.1.223). Catalysed by 2-(1,2-epoxy-1,2-dihydrophenyl)acetyl-CoA isomerase: TCCBUS3UF1_20220.
(7) 5-Carboxy-2-pentenoyl-CoA <=> (3S)-3-Hydroxyadipyl-CoA. Reaction R06942. No gene is listed for this step.
(8) (3S)-3-Hydroxyadipyl-CoA <=> 3-Oxoadipyl-CoA. (3S)-3-Hydroxyadipyl-CoA + NAD+ <=> 3-Oxoadipyl-CoA + NADH + H+ (R06941, EC 1.1.1.157). Catalysed by 3-hydroxybutyryl-CoA dehydrogenase: TCCBUS3UF1_9020.
(9) 3-Oxoadipyl-CoA <=> Succinyl-CoA. Succinyl-CoA + Acetyl-CoA <=> CoA + 3-Oxoadipyl-CoA (R00829, EC 2.3.1.16). Catalysed by acetyl-CoA acyltransferase: TCCBUS3UF1_11720, TCCBUS3UF1_14650.

Reaction sequence 7 (genes listed for only part of it):
(1) Glycine <=> L-Serine. 5,10-Methylenetetrahydrofolate + Glycine + H2O <=> Tetrahydrofolate + L-Serine (R00945, EC 2.1.2.1). Catalysed by glycine hydroxymethyltransferase: TCCBUS3UF1_5210.
(2) L-Serine <=> Hydroxypyruvate. L-Serine + Glyoxylate <=> Hydroxypyruvate + Glycine (R00588, EC 2.6.1.45). Catalysed by alanine-glyoxylate transaminase / serine-glyoxylate transaminase / serine-pyruvate transaminase: TCCBUS3UF1_19850.
(3) Hydroxypyruvate <=> D-Glycerate. D-Glycerate + NAD+ <=> Hydroxypyruvate + NADH + H+ (R01388, EC 1.1.1.26). Catalysed by glyoxylate reductase: TCCBUS3UF1_16210.
(4) D-Glycerate <=> 2-Phospho-D-glycerate. D-Glycerate + ATP <=> 2-Phospho-D-glycerate + ADP (R08572, EC 2.7.1.165). Catalysed by glycerate 2-kinase: TCCBUS3UF1_17210.
(5) 2-Phospho-D-glycerate <=> Phosphoenolpyruvate. 2-Phospho-D-glycerate <=> Phosphoenolpyruvate + H2O (R00658, EC 4.2.1.11). Catalysed by enolase 1/2/3: TCCBUS3UF1_30.
(6) Phosphoenolpyruvate <=> Oxaloacetate. Reaction R00345 (TCCBUS3UF1_10880), as in step 1 of reaction sequence 2.
(7) Oxaloacetate <=> (S)-Malate. Reaction R00342 (TCCBUS3UF1_8010), as in step 2 of reaction sequence 2.
(8) (S)-Malate <=> L-Malyl-CoA. Reaction R01256. No gene is listed for this step.
(9) L-Malyl-CoA <=> Glyoxylate. Reaction R00473. No gene is listed for this step.
(10) Glyoxylate <=> Glycine. Reaction R00588 (TCCBUS3UF1_19850), as in step 2 of reaction sequence 7.

Reaction sequence 8 (genes listed for only part of it):
(1) beta-D-Glucose 6-phosphate <=> D-Glucono-1,5-lactone 6-phosphate. Reaction R02736 or R10907. No gene is listed for this step.
(2) D-Glucono-1,5-lactone 6-phosphate <=> 6-Phospho-D-gluconate. Reaction R02035. No gene is listed for this step.
(3) 6-Phospho-D-gluconate <=> D-Ribulose 5-phosphate. Reaction R01528 or R10221. No gene is listed for this step.
(4) D-Ribulose 5-phosphate <=> D-Xylulose 5-phosphate. Reaction R01529 (TCCBUS3UF1_17940), as in step 4 of reaction sequence 1.
(5) From the product of step 3: D-Ribulose 5-phosphate <=> D-Ribose 5-phosphate. Reaction R01056 (TCCBUS3UF1_15860), as in step 5 of reaction sequence 1.
(6) D-Ribose 5-phosphate + D-Xylulose 5-phosphate <=> Sedoheptulose 7-phosphate + D-Glyceraldehyde 3-phosphate. Reaction R01641 (TCCBUS3UF1_17960), as in step 3 of reaction sequence 1.
(7) Sedoheptulose 7-phosphate + D-Glyceraldehyde 3-phosphate <=> D-Erythrose 4-phosphate + D-Fructose 6-phosphate. Reaction R08575 (TCCBUS3UF1_15270), as in step 2 of reaction sequence 1.
(8) D-Erythrose 4-phosphate + D-Xylulose 5-phosphate <=> D-Fructose 6-phosphate + D-Glyceraldehyde 3-phosphate. Reaction R01067 (TCCBUS3UF1_17960), as in step 1 of reaction sequence 1.
(9) D-Fructose 6-phosphate <=> alpha-D-Glucose 6-phosphate. alpha-D-Glucose 6-phosphate <=> D-Fructose 6-phosphate (R13199, EC 5.3.1.9). Catalysed by glucose-6-phosphate isomerase: TCCBUS3UF1_510.
(10) alpha-D-Glucose 6-phosphate <=> beta-D-Glucose 6-phosphate (R02739, EC 5.3.1.9). Catalysed by glucose-6-phosphate isomerase: TCCBUS3UF1_510.

Reaction sequence 9 (genes listed for only part of it):
(1) D-Gluconic acid <=> 2-Dehydro-3-deoxy-D-gluconate. Reaction R01538. No gene is listed for this step.
(2) 2-Dehydro-3-deoxy-D-gluconate <=> 2-Dehydro-3-deoxy-6-phospho-D-gluconate. ATP + 2-Dehydro-3-deoxy-D-gluconate <=> ADP + 2-Dehydro-3-deoxy-6-phospho-D-gluconate (R01541, EC 2.7.1.45). Catalysed by 2-dehydro-3-deoxygluconokinase: TCCBUS3UF1_1160.
(3) 2-Dehydro-3-deoxy-6-phospho-D-gluconate <=> D-Glyceraldehyde 3-phosphate + Pyruvate (R05605, EC 4.1.2.14). Catalysed by 2-dehydro-3-deoxyphosphogluconate aldolase / (4S)-4-hydroxy-2-oxoglutarate aldolase: TCCBUS3UF1_1090.
(4) D-Glyceraldehyde 3-phosphate <=> 3-Phospho-D-glyceroyl phosphate. Reaction R01061 (TCCBUS3UF1_11120), as in step 3 of reaction sequence 4.
(5) 3-Phospho-D-glyceroyl phosphate <=> 3-Phospho-D-glycerate. Reaction R01512 (TCCBUS3UF1_11130), as in step 2 of reaction sequence 4.

Reaction sequence 10 (genes listed for only part of it):
(1) 3,4-Dihydroxyphenylacetate <=> 2-Hydroxy-5-carboxymethylmuconate semialdehyde. Reaction R03303. No gene is listed for this step.
(2) 2-Hydroxy-5-carboxymethylmuconate semialdehyde <=> 5-Carboxymethyl-2-hydroxymuconate. 2-Hydroxy-5-carboxymethylmuconate semialdehyde + NAD+ + H2O <=> 5-Carboxymethyl-2-hydroxymuconate + NADH + H+ (R04418, EC 1.2.1.60). Catalysed by 5-carboxymethyl-2-hydroxymuconic-semialdehyde dehydrogenase: TCCBUS3UF1_12440.
(3) 5-Carboxymethyl-2-hydroxymuconate <=> 5-Carboxy-2-oxohept-3-enedioate. Reaction R04379. No gene is listed for this step.
(4) 5-Carboxy-2-oxohept-3-enedioate <=> 2-Hydroxyhepta-2,4-dienedioate. 5-Carboxy-2-oxohept-3-enedioate <=> 2-Hydroxyhepta-2,4-dienedioate + CO2 (R04380, EC 4.1.1.68). Catalysed by 5-oxopent-3-ene-1,2,5-tricarboxylate decarboxylase / 2-hydroxyhepta-2,4-diene-1,7-dioate isomerase: TCCBUS3UF1_12450.
(5) 2-Hydroxyhepta-2,4-dienedioate <=> 2-Oxohept-3-enedioate. 2-Oxohept-3-enedioate <=> 2-Hydroxyhepta-2,4-dienedioate (R04134, EC 5.3.3.-). Catalysed by 5-oxopent-3-ene-1,2,5-tricarboxylate decarboxylase / 2-hydroxyhepta-2,4-diene-1,7-dioate isomerase: TCCBUS3UF1_12450.

Further reactions:
  Acetyl-CoA <=> Malonyl-CoA. ATP + Acetyl-CoA + HCO3- <=> ADP + Orthophosphate + Malonyl-CoA (R00742, EC 6.4.1.2). Catalysed by acetyl-CoA carboxylase, biotin carboxylase subunit: TCCBUS3UF1_13890; acetyl-CoA carboxylase carboxyl transferase subunit alpha: TCCBUS3UF1_19950; acetyl-CoA carboxylase carboxyl transferase subunit beta: TCCBUS3UF1_19960; acetyl-CoA carboxylase biotin carboxyl carrier protein: TCCBUS3UF1_13900.
  (S)-Methylmalonyl-CoA <=> (R)-Methylmalonyl-CoA. (R)-Methylmalonyl-CoA <=> (S)-Methylmalonyl-CoA (R02765, EC 5.1.99.1). Catalysed by methylmalonyl-CoA/ethylmalonyl-CoA epimerase: TCCBUS3UF1_4200.
  (R)-Methylmalonyl-CoA <=> Succinyl-CoA (R00833, EC 5.4.99.2). Catalysed by methylmalonyl-CoA mutase, N-terminal domain: TCCBUS3UF1_14440, TCCBUS3UF1_8410; methylmalonyl-CoA mutase, C-terminal domain: TCCBUS3UF1_14470.
  (S)-3-Hydroxybutanoyl-CoA <=> Acetoacetyl-CoA. (S)-3-Hydroxybutanoyl-CoA + NAD+ <=> Acetoacetyl-CoA + NADH + H+ (R01975, EC 1.1.1.35). Catalysed by 3-hydroxyacyl-CoA dehydrogenase: TCCBUS3UF1_11710.
  Acetoacetyl-CoA <=> Acetyl-CoA. 2 Acetyl-CoA <=> CoA + Acetoacetyl-CoA (R00238, EC 2.3.1.16, 2.3.1.9). Catalysed by acetyl-CoA C-acetyltransferase: TCCBUS3UF1_8750; acetyl-CoA acyltransferase: TCCBUS3UF1_11720, TCCBUS3UF1_14650.
  2-Oxoglutarate + Acetyl-CoA <=> (R)-2-Hydroxybutane-1,2,4-tricarboxylate. Acetyl-CoA + H2O + 2-Oxoglutarate <=> (R)-2-Hydroxybutane-1,2,4-tricarboxylate + CoA (R00271, EC 2.3.3.14). Catalysed by homocitrate synthase: TCCBUS3UF1_21080.
  (R)-2-Hydroxybutane-1,2,4-tricarboxylate <=> (Z)-But-1-ene-1,2,4-tricarboxylate. (R)-2-Hydroxybutane-1,2,4-tricarboxylate <=> (Z)-But-1-ene-1,2,4-tricarboxylate + H2O (R03444, EC 4.2.1.114). Catalysed by methanogen homoaconitase large subunit: TCCBUS3UF1_21070; methanogen homoaconitase small subunit: TCCBUS3UF1_21060.
  (Z)-But-1-ene-1,2,4-tricarboxylate <=> Homoisocitrate. Homoisocitrate <=> (Z)-But-1-ene-1,2,4-tricarboxylate + H2O (R04371, EC 4.2.1.114). Catalysed by methanogen homoaconitase large subunit: TCCBUS3UF1_21070; methanogen homoaconitase small subunit: TCCBUS3UF1_21060.
  (R)-2-Hydroxybutane-1,2,4-tricarboxylate <=> Homoisocitrate (R09720, EC 4.2.1.114). Catalysed by methanogen homoaconitase large subunit: TCCBUS3UF1_21070; methanogen homoaconitase small subunit: TCCBUS3UF1_21060.
  Homoisocitrate <=> 2-Oxoadipate. Homoisocitrate + NAD+ <=> 2-Oxoadipate + CO2 + NADH + H+ (R01934, EC 1.1.1.87). Catalysed by homoisocitrate dehydrogenase: TCCBUS3UF1_6370.
  (R)-(Homo)2-citrate <=> cis-(Homo)2-aconitate. (R)-(Homo)2-citrate <=> cis-(Homo)2-aconitate + H2O (R10392, EC 4.2.1.114). Catalysed by methanogen homoaconitase large subunit: TCCBUS3UF1_21070; methanogen homoaconitase small subunit: TCCBUS3UF1_21060.
  cis-(Homo)2-aconitate <=> (-)-threo-Iso(homo)2-citrate. cis-(Homo)2-aconitate + H2O <=> (-)-threo-Iso(homo)2-citrate (R10393, EC 4.2.1.114). Catalysed by methanogen homoaconitase large subunit: TCCBUS3UF1_21070; methanogen homoaconitase small subunit: TCCBUS3UF1_21060.
  (R)-(Homo)2-citrate <=> (-)-threo-Iso(homo)2-citrate (R10391, EC 4.2.1.114). Catalysed by methanogen homoaconitase large subunit: TCCBUS3UF1_21070; methanogen homoaconitase small subunit: TCCBUS3UF1_21060.
  (R)-(Homo)3-citrate <=> cis-(Homo)3-aconitate. (R)-(Homo)3-citrate <=> cis-(Homo)3-aconitate + H2O (R10395, EC 4.2.1.114). Catalysed by methanogen homoaconitase large subunit: TCCBUS3UF1_21070; methanogen homoaconitase small subunit: TCCBUS3UF1_21060.
  cis-(Homo)3-aconitate <=> (-)-threo-Iso(homo)3-citrate. cis-(Homo)3-aconitate + H2O <=> (-)-threo-Iso(homo)3-citrate (R10396, EC 4.2.1.114). Catalysed by methanogen homoaconitase large subunit: TCCBUS3UF1_21070; methanogen homoaconitase small subunit: TCCBUS3UF1_21060.
  (R)-(Homo)3-citrate <=> (-)-threo-Iso(homo)3-citrate (R10394, EC 4.2.1.114). Catalysed by methanogen homoaconitase large subunit: TCCBUS3UF1_21070; methanogen homoaconitase small subunit: TCCBUS3UF1_21060.
  (R)-3-Hydroxybutanoyl-CoA <=> Crotonoyl-CoA. (R)-3-Hydroxybutanoyl-CoA <=> Crotonoyl-CoA + H2O (R03027, EC 4.2.1.55). Catalysed by 3-hydroxybutyryl-CoA dehydratase: TCCBUS3UF1_13600.
  (2S)-Ethylmalonyl-CoA <=> (2R)-Ethylmalonyl-CoA (R09979, EC 5.1.99.1). Catalysed by methylmalonyl-CoA/ethylmalonyl-CoA epimerase: TCCBUS3UF1_4200.
  Oxaloacetate + Acetyl-CoA <=> Citrate. Citrate + CoA <=> Acetyl-CoA + H2O + Oxaloacetate (R00351, EC 2.3.3.5). Catalysed by 2-methylcitrate synthase: TCCBUS3UF1_18720.
  Isocitrate <=> Oxalosuccinate. Isocitrate + NADP+ <=> Oxalosuccinate + NADPH + H+ (R01899, EC 1.1.1.42). Catalysed by isocitrate dehydrogenase: TCCBUS3UF1_16380, TCCBUS3UF1_16390.
  Oxalosuccinate <=> 2-Oxoglutarate. Oxalosuccinate <=> 2-Oxoglutarate + CO2 (R00268, EC 1.1.1.42). Catalysed by isocitrate dehydrogenase: TCCBUS3UF1_16380, TCCBUS3UF1_16390.
  2-Oxoglutarate <=> L-Glutamate. L-Glutamate + NADP+ + H2O <=> 2-Oxoglutarate + Ammonia + NADPH + H+ (R00248, EC 1.4.1.13, 1.4.1.3). Catalysed by glutamate dehydrogenase (NAD(P)+): TCCBUS3UF1_5010, TCCBUS3UF1_5020; glutamate synthase (NADPH) large chain: TCCBUS3UF1_18400.
  5-Aminopentanoate <=> 5-Oxopentanoate. 5-Aminopentanoate + 2-Oxoglutarate <=> 5-Oxopentanoate + L-Glutamate (R02274, EC 2.6.1.48). Catalysed by 4-aminobutyrate aminotransferase / (S)-3-amino-2-methylpropionate transaminase / 5-aminovalerate transaminase: TCCBUS3UF1_12040, TCCBUS3UF1_12090.
  Glutaryl-CoA <=> Crotonoyl-CoA. Glutaryl-CoA + Electron-transferring flavoprotein <=> Crotonoyl-CoA + Reduced electron-transferring flavoprotein + CO2 (R02488, EC 1.3.8.6). Catalysed by glutaryl-CoA dehydrogenase: TCCBUS3UF1_16170.
  trans-Cinnamate <=> cis-3-(3-Carboxyethenyl)-3,5-cyclohexadiene-1,2-diol. trans-Cinnamate + Oxygen + NADH + H+ <=> cis-3-(3-Carboxyethenyl)-3,5-cyclohexadiene-1,2-diol + NAD+ (R06783, EC 1.14.12.19). Catalysed by 3-phenylpropionate/trans-cinnamate dioxygenase ferredoxin component: TCCBUS3UF1_19430.
  p-Tolualdehyde <=> Toluate. p-Tolualdehyde + NADP+ + H2O <=> Toluate + NADPH + H+ (R05289, EC 1.2.1.28). Catalysed by benzaldehyde dehydrogenase (NAD): TCCBUS3UF1_12960.
  2-Methylbenzaldehyde <=> o-Toluate. 2-Methylbenzaldehyde + NADP+ + H2O <=> o-Toluate + NADPH + H+ (R05663, EC 1.2.1.28). Catalysed by benzaldehyde dehydrogenase (NAD): TCCBUS3UF1_12960.
  3-Methylbenzaldehyde <=> m-Methylbenzoate. 3-Methylbenzaldehyde + NADP+ + H2O <=> m-Methylbenzoate + NADPH + H+ (R05664, EC 1.2.1.28). Catalysed by benzaldehyde dehydrogenase (NAD): TCCBUS3UF1_12960.
  Acetate <=> Acetyl-CoA. ATP + Acetate + CoA <=> AMP + Diphosphate + Acetyl-CoA (R00235, EC 6.2.1.1). Catalysed by acetyl-CoA synthetase: TCCBUS3UF1_14960, TCCBUS3UF1_8370, TCCBUS3UF1_8380, TCCBUS3UF1_8390.
  Formate + Tetrahydrofolate <=> 10-Formyltetrahydrofolate. Tetrahydrofolate + Formate + ATP <=> ADP + Orthophosphate + 10-Formyltetrahydrofolate (R00943, EC 6.3.4.3). Catalysed by formate--tetrahydrofolate ligase: TCCBUS3UF1_20130.

The pathway described above: Microbial metabolism in diverse environments - Thermus sp. CCB_US3_UF1
KEGG pathway thc01120
Class: Pathway map
